Squalene and cholesterol synthesis in Streptococcus agalactiae LMG 15094
Subsystem of AGORA2 Streptococcus agalactiae LMG 15094, a genome-scale metabolic model of Streptococcus agalactiae LMG 15094, version 2.01. It holds 7 reactions and 14 genes.

1. (2E,6E)-farnesyl-diphosphate diphosphate-lyase(alpha-farnesene-forming)
   Farnesyl diphosphate <-> alpha-Farnesene + Diphosphate  (cytosol)
   Genes: SAG0090_RS118215 or WP_001269902.1

2. Hydroxymethylglutaryl CoA reductase (ir), EC 1.1.1.88
   2 H+ + Hydroxymethylglutaryl-CoA + 2 NADH -> CoA + (R)-mevalonate + 2 NAD+  (cytosol)
   Genes: SAG0090_RS110805

3. Mevalonate Kinase (ATP) Cytosol
   ATP + (R)-mevalonate -> (R)-5-phosphonatomevalonate(3-) + ADP + H+  (cytosol)
   Genes: (SAG0090_RS110850 or WP_000659719.1) or (SAG0090_RS111610 or WP_000164273.1)

4. Phosphomevalonate Kinase, Cytosol
   (R)-5-phosphonatomevalonate(3-) + ATP -> (R)-5-Diphosphomevalonate + ADP  (cytosol)
   Genes: WP_000241524.1 or SAG0090_RS110840

5. Diphosphomevalonate Decarboxylase, Cytosol
   (R)-5-Diphosphomevalonate + ATP -> ADP + CO2 + Isopentenyl diphosphate + phosphate  (cytosol)
   Genes: SAG0090_RS110845 or WP_000348822.1

6. Isopentenyl-Diphosphate D-Isomerase, EC 5.3.3.2
   Isopentenyl diphosphate <-> Dimethylallyl diphosphate  (cytosol)
   Genes: SAG0090_RS110835

7. Hydroxymethylglutaryl CoA synthase, EC 2.3.3.10
   CoA + H+ + Hydroxymethylglutaryl-CoA <-> Acetoacetyl-CoA + Acetyl-CoA + H2O  (cytosol)
   Genes: SAG0090_RS110800 or WP_001244947.1

Genes: SAG0090_RS110845, WP_000348822.1, SAG0090_RS118215, WP_001269902.1, SAG0090_RS110805, SAG0090_RS110800, WP_001244947.1, SAG0090_RS110835, SAG0090_RS110850, WP_000659719.1, SAG0090_RS111610, WP_000164273.1, WP_000241524.1, SAG0090_RS110840